SsalmonicidaATCC50377 (maureencarey/paradigm): NAD Metabolism
Organism: an organism or community that the file does not name
4 reactions and 3 genes.
The model file names no subsystems; reactions are grouped by the subsystem or pathway that their identifiers have in BiGG, VMH, KEGG or MetaCyc, so a group may be only a fragment of its pathway.

- Phosphate + N Ribosylnicotinamide C11H15N2O5 -> H+ + Nicotinamide + Alpha-D-Ribose 1-phosphate in the cytosol. Purine nucleoside phosphorylase (EC 2.4.2.1), encoded by SS50377_17789-t26_1-p1.
- S-Adenosyl-L-methionine + Nicotinamide -> 1 Methylnicotinamide + S-Adenosyl-L-homocysteine in the cytosol. Nicotinamide N methyltransferase (EC 2.1.1.1), encoded by SS50377_18224-t26_1-p1.
- H+ + Nicotinate + Alpha-D-Ribose 1-phosphate -> Nicotinate D-ribonucleoside + Phosphate in the cytosol. Nucleotide phosphatase (EC 2.4.2.1), encoded by SS50377_17789-t26_1-p1.
- ATP + Deamino-NAD+ + L-Glutamine + H2O -> AMP + L-Glutamate + H+ + NAD+ + Diphosphate in the cytosol. Nicotinate-mononucleotide adenylyltransferase (EC 6.3.5.1), encoded by SS50377_18468-t26_1-p1.